One subsystem of filtered-Reactions.tbl (DriesClose/Validation-PaRMMoSaHN), a genome-scale metabolic model of an organism or community that the file does not name: 24 reactions and 1 gene.

1. 2,5-dioxopentanoate:NADP+ 5-oxidoreductase, EC 1.2.1.3, 1.1.1.70
   H2O + NADP + 2,5-Dioxopentanoate <-> 2 H+ + 2-Oxoglutarate + NADPH  (cytosol)
   Genes: KDHFCO_12640

2. Acetaldehyde:NAD+ oxidoreductase, EC 1.2.1.3, 1.1.1.70
   H2O + NAD + Acetaldehyde -> 2 H+ + NADH + Acetate  (cytosol)
   Genes: KDHFCO_12640

3. 3-aminopropanal:NAD+ oxidoreductase, EC 1.2.1.3, 1.1.1.70
   2 H+ + NADH + beta-Alanine <-> H2O + NAD + 3-Aminopropanal  (cytosol)
   Genes: KDHFCO_12640

4. D-Glyceraldehyde:NAD+ oxidoreductase, EC 1.2.1.3, 1.1.1.70
   H2O + NAD + D-Glyceraldehyde -> 2 H+ + NADH + Glycerate  (cytosol)
   Genes: KDHFCO_12640

5. 4-Aminobutyraldehyde:NAD+ oxidoreductase, EC 1.2.1.3, 1.1.1.70
   H2O + NADP + 4-Aminobutanal -> 2 H+ + NADPH + GABA  (cytosol)
   Genes: KDHFCO_12640

6. 4-aminobutanal:NAD+ 1-oxidoreductase, EC 1.2.1.3, 1.1.1.70
   H2O + NAD + 4-Aminobutanal -> 2 H+ + NADH + GABA  (cytosol)
   Genes: KDHFCO_12640

7. Indole-3-acetaldehyde:NAD+ oxidoreductase, EC 1.2.1.3, 1.1.1.70
   H2O + NAD + Indoleacetaldehyde <-> 2 H+ + NADH + Indoleacetate  (cytosol)
   Genes: KDHFCO_12640

8. 2-Propyn-1-al:NAD+ oxidoreductase, EC 1.2.1.3, 1.1.1.70
   H2O + NAD + 2-Propyn-1-al <-> 2 H+ + NADH + Propynoate  (cytosol)
   Genes: KDHFCO_12640

9. D-Glucuronolactone:NAD+ oxidoreductase, EC 1.2.1.3, 1.1.1.70
   2 H2O + NAD + Glucurone -> 3 H+ + NADH + D-Glucarate  (cytosol)
   Genes: KDHFCO_12640

10. 4-Trimethylammoniobutanal:NAD+ 1-oxidoreductase, EC 1.2.1.3, 1.1.1.70
   H2O + NAD + 4-Trimethylammoniobutanal <-> 2 H+ + NADH + gamma-butyrobetaine  (cytosol)
   Genes: KDHFCO_12640

11. 3,4-Dihydroxyphenylacetaldehyde:NAD+ oxidoreductase, EC 1.2.1.3, 1.1.1.70
   H2O + NAD + Protocatechuatealdehyde <-> 2 H+ + NADH + Homoprotocatechuate  (cytosol)
   Genes: KDHFCO_12640

12. (S)-Methylmalonate semialdehyde:NAD+ oxidoreductase, EC 1.2.1.3, 1.1.1.70
   H2O + NAD + 3-Oxo-2-methylpropanoate <-> 2 H+ + NADH + Methylmalonate  (cytosol)
   Genes: KDHFCO_12640

13. Imidazole acetaldehyde:NAD+ oxidoreductase, EC 1.2.1.3, 1.1.1.70
   H2O + NAD + Imidazole acetaldehyde <-> 2 H+ + NADH + 4-Imidazoleacetate  (cytosol)
   Genes: KDHFCO_12640

14. 3alpha,7alpha-Dihydroxy-5beta-cholestan-26-al:NAD+ oxidoreductase, EC 1.2.1.3, 1.1.1.70
   H2O + NAD + 3alpha,7alpha-Dihydroxy-5beta-cholestan-26-al <-> 2 H+ + NADH + 3alpha,7alpha-Dihydroxy-5beta-cholestanate  (cytosol)
   Genes: KDHFCO_12640

15. 3,4-Dihydroxymandelaldehyde:NAD+ oxidoreductase, EC 1.2.1.3, 1.1.1.70
   H2O + NAD + 3,4-Dihydroxymandelaldehyde <-> 2 H+ + NADH + Dihydroxymandelic acid  (cytosol)
   Genes: KDHFCO_12640

16. 3-Methoxy-4-hydroxyphenylglycolaldehyde:NAD+ oxidoreductase, EC 1.2.1.3, 1.1.1.70
   H2O + NAD + 3-Methoxy-4-hydroxyphenylglycolaldehyde <-> 2 H+ + NADH + Vanillylmandelic acid  (cytosol)
   Genes: KDHFCO_12640

17. 5-Hydroxyindoleacetaldehyde:NAD+ oxidoreductase, EC 1.2.1.3, 1.1.1.70
   H2O + NAD + 5-Hydroxyindoleacetaldehyde <-> 2 H+ + NADH + 5-Hydroxyindoleacetate  (cytosol)
   Genes: KDHFCO_12640

18. N4-Acetylaminobutanal:NAD+ oxidoreductase, EC 1.2.1.3, 1.1.1.70
   H2O + NAD + N4-Acetylaminobutanal <-> 2 H+ + NADH + 4-Acetamidobutanoate  (cytosol)
   Genes: KDHFCO_12640

19. Chloroacetaldehyde:NAD+ oxidoreductase, EC 1.2.1.3, 1.1.1.70
   H2O + NAD + 2-Chloroethanal <-> 2 H+ + NADH + Chloroacetic acid  (cytosol)
   Genes: KDHFCO_12640

20. Aldehyde:NAD+ oxidoreductase, EC 1.2.1.3, 1.1.1.70
   H2O + NAD + Perillaldehyde <-> 2 H+ + NADH + Perillic acid  (cytosol)
   Genes: KDHFCO_12640

21. 1-octanal dehydrogenase (NAD+), EC 1.2.1.3, 1.1.1.70
   H2O + NAD + octanal <-> 2 H+ + NADH + octanoate  (cytosol)
   Genes: KDHFCO_12640

22. aldehyde dehydrogenase, putative / antiquitin, putative, EC 1.2.1.3, 1.1.1.70
   H2O + NADP + Acetaldehyde -> 2 H+ + NADPH + Acetate  (cytosol)
   Genes: KDHFCO_12640

23. 3-Butyn-1-al:NAD+ oxidoreductase, EC 1.2.1.3, 1.1.1.70
   H2O + NAD + 3-Butyn-1-al <-> 2 H+ + NADH + 3-Butynoate  (cytosol)
   Genes: KDHFCO_12640

24. ALDEHYDE DEHYDROGENASE, EC 1.2.1.3, 1.1.1.70
   H2O + NAD + 2-Oxopropanal -> 2 H+ + Pyruvate + NADH  (cytosol)
   Genes: KDHFCO_12640

Subsystem: ceramide degradation by alpha-oxidation